Model Exported from COBRA Toolbox (hongzhonglu/yeast_GEM_multi_omics_analysis): Histidine metabolism
Organism: Saccharomyces cerevisiae S288C
10 reactions and 7 genes.

reaction | equation | compartment | EC | gene rule | PMID
ATP phosphoribosyltransferase | ATP + PRPP => 5-phosphoribosyl-ATP + diphosphate | cytoplasm | - | HIS1 [YER055C] | -
phosphoribosyl-ATP pyrophosphatase | 5-phosphoribosyl-ATP + H2O => 1-(5-phosphoribosyl)-5'-AMP + diphosphate + H+ | cytoplasm | - | HIS4 [YCL030C] | -
phosphoribosyl-AMP cyclohydrolase | 1-(5-phosphoribosyl)-5'-AMP + H2O => 1-(5-phospho-D-ribosyl)-5-[(5-phospho-D-ribosylamino)methylideneamino]imidazole-4-carboxamide | cytoplasm | - | HIS4 [YCL030C] | -
1-(5-phosphoribosyl)-5-[(5-phosphoribosylamino)methylideneamino)imidazole-4-carboxamide isomerase | 1-(5-phospho-D-ribosyl)-5-[(5-phospho-D-ribosylamino)methylideneamino]imidazole-4-carboxamide => 5-[(5-phospho-1-deoxy-D-ribulos-1-ylamino)methylideneamino]-1-(5-phospho-D-ribosyl)imidazole-4-carboxamide | cytoplasm | - | HIS6 [YIL020C] | -
Imidazole-glycerol-3-phosphate synthase | 5-[(5-phospho-1-deoxy-D-ribulos-1-ylamino)methylideneamino]-1-(5-phospho-D-ribosyl)imidazole-4-carboxamide + L-glutamine => AICAR + D-erythro-1-(imidazol-4-yl)glycerol 3-phosphate + H+ + L-glutamate | cytoplasm | - | HIS7 [YBR248C] | -
imidazoleglycerol-phosphate dehydratase | D-erythro-1-(imidazol-4-yl)glycerol 3-phosphate => 3-(imidazol-4-yl)-2-oxopropyl dihydrogen phosphate + H2O | cytoplasm | - | HIS3 [YOR202W] | -
histidinol-phosphate transaminase | 3-(imidazol-4-yl)-2-oxopropyl dihydrogen phosphate + L-glutamate => 2-oxoglutarate + L-histidinol phosphate | cytoplasm | - | HIS5 [YIL116W] | -
histidinol-phosphatase | H2O + L-histidinol phosphate => L-histidinol + phosphate | cytoplasm | - | HIS2 [YFR025C] | -
histidinol dehydrogenase | H2O + L-histidinol + 2 NAD => 3 H+ + L-histidine + 2 NADH | cytoplasm | - | HIS4 [YCL030C] | -
raffinose invertase | H2O + raffinose => D-fructose + melibiose | cytoplasm | - | - | -